Cardiolipin Biosynthesis CL(12:0/i-13:0/i-24:0/25:0) (SMP0193526)

Organism: Homo sapiens
Category: Metabolite Pathway / Metabolic

Summary
Cardiolipin (CL) is an important component of the inner mitochondrial membrane where it constitutes about 20% of the total lipid composition. It is essential for the optimal function of numerous enzymes that are involved in mitochondrial energy metabolism (Wikipedia). Cardiolipin biosynthesis occurs mainly in the mitochondria, but there also exists an alternative synthesis route for CDP-diacylglycerol that takes place in the endoplasmic reticulum. This second route may supplement this pathway. All membrane-localized enzymes are coloured dark green in the image. First, dihydroxyacetone phosphate (or glycerone phosphate) from glycolysis is used by the cytosolic enzyme glycerol-3-phosphate dehydrogenase [NAD(+)] to synthesize sn-glycerol 3-phosphate. Second, the mitochondrial outer membrane enzyme glycerol-3-phosphate acyltransferase esterifies an acyl-group to the sn-1 position of sn-glycerol 3-phosphate to form 1-acyl-sn-glycerol 3-phosphate (lysophosphatidic acid or LPA). Third, the enzyme 1-acyl-sn-glycerol-3-phosphate acyltransferase converts LPA into phosphatidic acid (PA or 1,2-diacyl-sn-glycerol 3-phosphate) by esterifying an acyl-group to the sn-2 position of the glycerol backbone. PA is then transferred to the inner mitochondrial membrane to continue cardiolipin synthesis. Fourth, magnesium-dependent phosphatidate cytidylyltransferase catalyzes the conversion of PA into CDP-diacylglycerol. Fifth, CDP-diacylglycerol--glycerol-3-phosphate 3-phosphatidyltransferase synthesizes phosphatidylglycerophosphate (PGP). Sixth, phosphatidylglycerophosphatase and protein-tyrosine phosphatase dephosphorylates PGP to form phosphatidylglycerol (PG). Last, cardiolipin synthase catalyzes the synthesis of cardiolipin by transferring a phosphatidyl group from a second CDP-diacylglycerol to PG. It requires a divalent metal cation cofactor.

References
PMID 16678169, PMID 21173190, PMID 22409430, PMID 18238778, PMID 16460752, PMID 24549054, PMID 7772607, PMID 14702039, PMID 17974005